One subsystem of draft (petemeng/metagenomics-best-practices), a genome-scale metabolic model of an organism or community that the file does not name: 15 reactions and 2 genes.
The model file names no subsystems; reactions are grouped by the subsystem or pathway that their identifiers have in BiGG, VMH, KEGG or MetaCyc, so a group may be only a fragment of its pathway.

- L-alanine-L-glutamate [periplasm] + ATP [cytosol] + H2O [cytosol] => L-alanine-L-glutamate [cytosol] + ADP [cytosol] + H+ [cytosol] + Phosphate [cytosol]. L Alaninylglutamate  LalaLglu  transport via ABC system  periplasm, encoded by TRUNC_100__k141_40894_25.
- L alaninylhistidine [periplasm] + ATP [cytosol] + H2O [cytosol] => ADP [cytosol] + L alaninylhistidine [cytosol] + H+ [cytosol] + Phosphate [cytosol]. L Alaninylhistidine  Ala His  transport via ABC system  periplasm, encoded by TRUNC_100__k141_40894_25.
- L alaninylleucine [periplasm] + ATP [cytosol] + H2O [cytosol] => ADP [cytosol] + L alaninylleucine [cytosol] + H+ [cytosol] + Phosphate [cytosol]. L Alaninylleucine  Ala Leu  transport via ABC system  periplasm, encoded by TRUNC_100__k141_40894_25.
- L alaninylthreonine [periplasm] + ATP [cytosol] + H2O [cytosol] => ADP [cytosol] + L alaninylthreonine [cytosol] + H+ [cytosol] + Phosphate [cytosol]. L Alaninylthreonine  Ala thr  transport via ABC system  periplasm, encoded by TRUNC_100__k141_40894_25.
- L alaninyltryptophan [periplasm] + ATP [cytosol] + H2O [cytosol] => ADP [cytosol] + L alaninyltryptophan [cytosol] + H+ [cytosol] + Phosphate [cytosol]. L Alaninyltryptophan  Ala Trp  transport via ABC system  periplasm, encoded by TRUNC_100__k141_40894_25.
- ATP [cytosol] + L glycinylglutamine [periplasm] + H2O [cytosol] => ADP [cytosol] + L glycinylglutamine [cytosol] + H+ [cytosol] + Phosphate [cytosol]. L Glycinylglutamine  Gly Gln  transport via ABC system  periplasm, encoded by TRUNC_100__k141_40894_25.
- ATP [cytosol] + L glycinylglutamate [periplasm] + H2O [cytosol] => ADP [cytosol] + L glycinylglutamate [cytosol] + H+ [cytosol] + Phosphate [cytosol]. L Glycinylglutamate  Gly Glu  transport via ABC system  periplasm, encoded by TRUNC_100__k141_40894_25.
- ATP [cytosol] + Glycylglycine [periplasm] + H2O [cytosol] => ADP [cytosol] + Glycylglycine [cytosol] + H+ [cytosol] + Phosphate [cytosol]. L Glycinilglycine  Gly Gly  transport via ABC system  periplasm, encoded by TRUNC_100__k141_40894_25.
- ATP [cytosol] + L Glycinylmethionine [periplasm] + H2O [cytosol] => ADP [cytosol] + L Glycinylmethionine [cytosol] + H+ [cytosol] + Phosphate [cytosol]. L Glycinylmethionine  Gly Met  transport via ABC system  periplasm, encoded by TRUNC_100__k141_40894_25.
- ATP [cytosol] + Glycylphenylalanine [periplasm] + H2O [cytosol] => ADP [cytosol] + Glycylphenylalanine [cytosol] + H+ [cytosol] + Phosphate [cytosol]. L Glycinilphenylalanin  Gly Phe  transport via ABC system  periplasm, encoded by TRUNC_100__k141_40894_25.
- ATP [cytosol] + L glycinylserine [periplasm] + H2O [cytosol] => ADP [cytosol] + L glycinylserine [cytosol] + H+ [cytosol] + Phosphate [cytosol]. L Glycinylserine  Gly Ser  transport via ABC system  periplasm, encoded by TRUNC_100__k141_40894_25.
- ATP [cytosol] + H2O [cytosol] + L histidinylglycine [periplasm] => ADP [cytosol] + H+ [cytosol] + L histidinylglycine [cytosol] + Phosphate [cytosol]. L Histidinylglycine  His Gly  transport via ABC system  periplasm, encoded by TRUNC_100__k141_40894_25.
- ATP [cytosol] + H2O [cytosol] + L histidinylhistidine [periplasm] => ADP [cytosol] + H+ [cytosol] + L histidinylhistidine [cytosol] + Phosphate [cytosol]. L Histidinylhistidine  His His  transport via ABC system  periplasm, encoded by TRUNC_100__k141_40894_25.
- ATP [cytosol] + H2O [cytosol] + Leucylleucine [periplasm] => ADP [cytosol] + H+ [cytosol] + Leucylleucine [cytosol] + Phosphate [cytosol]. L leucylleucine  leuleu  transport via ABC system  periplasm, encoded by TRUNC_100__k141_40894_25.
- ATP [cytosol] + H2O [cytosol] + Siroheme [periplasm] => ADP [cytosol] + H+ [cytosol] + Phosphate [cytosol] + Siroheme [cytosol]. Siroheme transport via ABC system  periplasm to cytosol, encoded by TRUNC_100__k141_20443_56.

Genes: TRUNC_100__k141_40894_25, TRUNC_100__k141_20443_56

Subsystem: Transport, ABC system